Fusarium_graminearum_carvefungi_52biomass_shared_interface (JorgeAEP/JorgeEspejel_MasterThesis): genome-scale metabolic model of Fusarium graminearum
File Fusarium_graminearum_carvefungi_52biomass_shared_interface.xml in the GitHub repository JorgeAEP/JorgeEspejel_MasterThesis.

The model has 1566 reactions, 1173 metabolites and 545 genes. Metabolites by compartment: cytosol 613, extracellular 252, mitochondrion 157, peroxisome 89, endoplasmic reticulum 44, lipid particle 14, nucleus 4.
The model file names no subsystems; reactions are grouped by the subsystem or pathway that their identifiers have in BiGG, VMH, KEGG or MetaCyc, so a group may be only a fragment of its pathway.

Subsystems (reactions, genes):
- Transport: 389, 4
- Reactions with no subsystem: 263, 120
- Exchange and demand reactions: 254, 0
- Fatty acid elongation: 61, 5
- Purine metabolism: 57, 35
- Pyrimidine metabolism: 55, 22
- Glycerophospholipid metabolism: 24, 22
- Glycine, serine and threonine metabolism: 23, 21
- Aminoacyl-tRNA biosynthesis: 19, 21
- Glycolysis / Gluconeogenesis: 18, 25
- Steroid biosynthesis: 17, 11
- Phenylalanine, tyrosine and tryptophan biosynthesis: 16, 11
- Alanine, aspartate and glutamate metabolism: 16, 21
- Fructose and mannose metabolism: 14, 14
- Citrate cycle (TCA cycle): 13, 13
- Tryptophan metabolism: 13, 20
- Sphingolipid metabolism: 11, 9
- Glycerolipid metabolism: 11, 23
- Pyruvate metabolism: 11, 13
- Pentose phosphate pathway: 11, 16
- Nicotinate and nicotinamide metabolism: 11, 9
- Carotenoid biosynthesis: 10, 4
- Vitamin B6 metabolism: 9, 6
- Cysteine and methionine metabolism: 9, 11
- Phenylalanine metabolism: 9, 11
- Arginine and proline metabolism: 9, 8
- Porphyrin and chlorophyll metabolism: 9, 8
- Inositol phosphate metabolism: 9, 10
- Pentose and glucuronate interconversions: 8, 9
- Terpenoid backbone biosynthesis: 8, 6
- Ubiquinone and other terpenoid-quinone biosynthesis: 8, 7
- Amino sugar and nucleotide sugar metabolism: 8, 10
- Thiamine metabolism: 8, 5
- Galactose metabolism: 8, 6
- Riboflavin metabolism: 7, 6
- Valine, leucine and isoleucine biosynthesis: 7, 7
- Lysine biosynthesis: 7, 6
- One carbon pool by folate: 7, 4
- Starch and sucrose metabolism: 7, 7
- Histidine metabolism: 7, 6
- Glyoxylate and dicarboxylate metabolism: 6, 7
- Nitrogen metabolism: 6, 3
- Pantothenate and CoA biosynthesis: 6, 5
- Glutathione metabolism: 5, 5
- Fatty Acid Degradation: 5, 3
- Valine, leucine and isoleucine degradation: 4, 4
- Biosynthesis of unsaturated fatty acids: 4, 1
- beta-Alanine metabolism: 4, 12
- Carbon fixation in photosynthetic organisms: 4, 4
- Folate biosynthesis: 4, 4
- Fatty acid biosynthesis: 3, 2
- Streptomycin biosynthesis: 3, 3
- Cyanoamino acid metabolism: 3, 2
- (aminomethyl)phosphonate degradation: 3, 2
- Methane metabolism: 2, 2
- Butanoate metabolism: 2, 1
- Linoleic acid metabolism: 2, 1
- Retinol metabolism: 2, 0
- Phenylpropanoid biosynthesis: 2, 1
- Benzoate degradation: 2, 4
- Tyrosine metabolism: 2, 2
- Sulfur metabolism: 2, 2
- Taurine and hypotaurine metabolism: 2, 2
- Furfural degradation: 1, 0
- ethylene glycol biosynthesis (engineered): 1, 5
- formaldehyde oxidation II (glutathione-dependent): 1, 1
- heterolactic fermentation: 1, 1
- superpathway of branched chain amino acid biosynthesis: 1, 1
- Ascorbate and aldarate metabolism: 1, 1
- Dioxin degradation: 1, 2
- Aminobenzoate degradation: 1, 2
- pyruvate fermentation to acetate and lactate I: 1, 2
- superpathway of cytosolic glycolysis (plants), pyruvate dehydrogenase and TCA cycle: 1, 2
- guaiacol biosynthesis: 1, 1
- Synthesis and degradation of ketone bodies: 1, 1
- N-Glycan biosynthesis: 1, 1
- ubiquinol-6 bypass biosynthesis (eukaryotic): 1, 0
- superpathway of ergosterol biosynthesis I: 1, 1
- Biotin metabolism: 1, 1
- sedoheptulose bisphosphate bypass: 1, 1
- polyphosphate metabolism: 1, 2
- inositol diphosphates biosynthesis: 1, 1
- NAD/NADH phosphorylation and dephosphorylation: 1, 0
- firefly bioluminescence: 1, 2
- pyruvate fermentation to ethanol II: 1, 4
- pyruvate fermentation to acetoin III: 1, 4
- C5-Branched dibasic acid metabolism: 1, 1
- oleate beta-oxidation (isomerase-dependent, yeast): 1, 2
- Caprolactam degradation: 1, 0
- L-tryptophan degradation XI (mammalian, via kynurenine): 1, 0

Biomass reaction Fusarium comparative 52-component harmonized CarveFungi biomass: 0.00945886 coenzyme A(4-) [cytosol] + 0.0278122 AMP(2-) [cytosol] + 0.953163 L-glutamate [cytosol] + 1.43782 UDP-D-glucose(2-) [cytosol] + 0.0783253 glycine zwitterion [cytosol] + 1.40317 L-alanine zwitterion [cytosol] + 0.442829 UDP-N-acetyl-alpha-D-glucosamine(2-) [cytosol] + 0.0353165 L-lysinium [cytosol] + 0.0916085 L-aspartate [cytosol] + 0.0212935 CMP(2-) [cytosol] + 0.0239344 L-argininium [cytosol] + 0.16024 L-glutamine zwitterion [cytosol] + 0.0643945 L-serine zwitterion [cytosol] + 0.0170697 thiamine(+) diphosphate(3-) [cytosol] + 0.00133562 L-methionine zwitterion [cytosol] + 0.000470502 L-tryptophan zwitterion [cytosol] + 0.00218278 L-phenylalanine zwitterion [cytosol] + 0.00447445 L-tyrosine zwitterion [cytosol] + 0.016422 L-cysteine zwitterion [cytosol] + 0.0162989 (6S)-5,6,7,8-tetrahydrofolate [cytosol] + 0.0284193 UMP(2-) [cytosol] + 0.00980747 L-leucine zwitterion [cytosol] + 0.00383332 L-histidine zwitterion [cytosol] + 0.0310693 GMP(2-) [cytosol] + 0.0866064 L-proline zwitterion [cytosol] + 0.0209873 L-asparagine zwitterion [cytosol] + 0.0117116 1,2-diacyl-sn-glycero-3-phosphocholine [cytosol] + 0.0718871 L-valine zwitterion [cytosol] + 0.0415944 L-threonine zwitterion [cytosol] + 0.0149556 palmitate [cytosol] + 0.0192898 riboflavin(1-) [cytosol] + 0.0111599 phosphatidylethanolamine zwitterion [cytosol] + 0.00462107 dAMP(2-) [cytosol] + 0.00467253 dGMP(2-) [cytosol] + 0.00438163 dTMP(2-) [cytosol] + 0.0087751 L-isoleucine zwitterion [cytosol] + 0.0213982 triglyceride [cytosol] + 0.0186362 1,2-diacyl-sn-glycerol [cytosol] + 0.0216514 (9Z)-oleate [cytosol] + 0.00901271 alpha,alpha-trehalose [cytosol] + 0.00497975 1-phosphatidyl-1D-myo-inositol(1-) [cytosol] + 0.014518 (9Z,12Z)-linoleate [cytosol] + 0.00882845 ergosterol [cytosol] + 0.000176446 lanosterol [cytosol] + 0.0294408 1-acylglycerol [cytosol] + 0.00546353 3-sn-phosphatidyl-L-serine(1-) [cytosol] + 0.0064218 1-O-acyl-sn-glycero-3-phosphocholine(1+) [cytosol] + 0.0102237 1-acyl-sn-glycero-3-phosphoethanolamine [cytosol] + 0.00362569 cardiolipin(2-) [mitochondrion] + 0.000443861 tetradecanoate [cytosol] + 0.000728119 (9Z,12Z,15Z)-alpha-linolenate [cytosol] + 0.000215511 9xi-episterol [cytosol] =>